Eramosum.tcds.top3.gramPosN.cim8.manual (NoraBeier/cAAMsGEMs_of_SIHUMIx): Histidine metabolism
Organism: an organism or community that the file does not name
7 reactions and 8 genes.
The model file names no subsystems; reactions are grouped by the subsystem or pathway that their identifiers have in BiGG, VMH, KEGG or MetaCyc, so a group may be only a fragment of its pathway.

- H2O + L-Histidinol phosphate -> L-Histidinol + Phosphate in the cytosol. Histidinol-phosphatase (EC 3.1.3.15), encoded by lcl_CP036346_1_prot_QMW74785_1_1722 or lcl_CP036346_1_prot_QMW74839_1_1779.
- H2O + L-Histidinol + 2 NAD+ -> 3 H+ + L-Histidine + 2 NADH in the cytosol. Histidinol dehydrogenase (EC 1.1.1.23), encoded by lcl_CP036346_1_prot_QMW74845_1_1785.
- N-Formyl-L-glutamate + H2O -> Formate + L-Glutamate in the cytosol. N Formyl L glutamate amidohydrolase, encoded by lcl_CP036346_1_prot_QMW74461_1_1379.
- 1-(5-Phosphoribosyl)-5-[(5-phosphoribosylamino)methylideneamino]imidazole-4-carboxamide <-> 5-[(5-phospho-1-deoxyribulos-1-ylamino)methylideneamino]-1-(5-phosphoribosyl)imidazole-4-carboxamide in the cytosol. 1-(5-phosphoribosyl)-5-[(5-phosphoribosylamino)methylideneamino)imidazole-4-carboxamide isomerase (EC 5.3.1.16), encoded by lcl_CP036346_1_prot_QMW74842_1_1782.
- ATP + Alpha-D-Ribose 5-phosphate <-> AMP + H+ + 5-Phospho-alpha-D-ribose 1-diphosphate in the cytosol. Phosphoribosylpyrophosphate synthetase (EC 2.7.6.1), encoded by lcl_CP036346_1_prot_QMW73323_1_192.
- ATP + 5-Phospho-alpha-D-ribose 1-diphosphate -> Diphosphate + 1-(5-Phosphoribosyl)-ATP in the cytosol. ATP phosphoribosyltransferase (EC 2.4.2.17), encoded by lcl_CP036346_1_prot_QMW74846_1_1786.
- H2O + 1-(5-Phosphoribosyl)-ATP -> H+ + Diphosphate + 1-(5-Phosphoribosyl)-AMP in the cytosol. Phosphoribosyl-ATP pyrophosphatase (EC 3.6.1.31), encoded by lcl_CP036346_1_prot_QMW74840_1_1780.

Genes: lcl_CP036346_1_prot_QMW74846_1_1786, lcl_CP036346_1_prot_QMW74845_1_1785, lcl_CP036346_1_prot_QMW74785_1_1722, lcl_CP036346_1_prot_QMW74839_1_1779, lcl_CP036346_1_prot_QMW74461_1_1379, lcl_CP036346_1_prot_QMW74840_1_1780, lcl_CP036346_1_prot_QMW74842_1_1782, lcl_CP036346_1_prot_QMW73323_1_192